16bestgem Ectocarpus sp6 SP: biotin-carboxyl carrier protein assembly
Organism: Ectocarpus
4 reactions and 27 genes.

1. Biotin holoenzyme synthetase (BIOTINLIG-RXN)
   a [biotin carboxyl-carrier protein]-L-lysine + biotin + ATP → diphosphate + AMP + a [biotin carboxyl-carrier protein]-N6-biotinyl-L-lysine + H+  (cytosol)
   Genes: (Ecto_sp6_S_contig13_2813_1) or (Ecto_sp6_S_contig10_488_1) or (Ecto_sp6_S_contig10_488_1 and Ecto_sp6_S_contig177_5068_1) or (Ecto_sp6_S_contig75_16584_1) or (Ecto_sp6_S_contig39_11130_1)

2. RXN-7101
   2 a [biotin carboxyl-carrier protein]-N6-biotinyl-L-lysine → a [biotin carboxyl-carrier-protein dimer]-N6-biotinyl-L-lysine  (cytosol)

3. biotin carboxylase (BIOTIN-CARBOXYL-RXN)
   hydrogencarbonate + a [biotin carboxyl-carrier-protein dimer]-N6-biotinyl-L-lysine + ATP → phosphate + a [carboxyl-carrier protein dimer]-N6-carboxybiotinyl-L-lysine + ADP + H+  (cytosol)
   Genes: (Ecto_sp6_S_contig112_1553_1) or (Ecto_sp6_S_contig75_16590_1) or (Ecto_sp6_S_contig8_17048_1) or (Ecto_sp6_S_contig78_16838_1) or (Ecto_sp6_S_contig17_4935_1) or (Ecto_sp6_S_contig8_17048_1 and Ecto_sp6_S_contig8_17049_1) or (Ecto_sp6_S_contig17_4934_1) or (Ecto_sp6_S_contig17_4935_1 and Ecto_sp6_S_contig17_4934_1 and Ecto_sp6_S_contig8_17048_1 and Ecto_sp6_S_contig8_17049_1) or (Ecto_sp6_S_contig138_3360_1) or (Ecto_sp6_S_contig5_13131_1 and Ecto_sp6_S_contig299_8751_1) or (Ecto_sp6_S_contig9_18073_1) or (Ecto_sp6_S_contig8_17049_1)

4. RXN0-5055
   acetyl-CoA + a [carboxyl-carrier protein dimer]-N6-carboxybiotinyl-L-lysine → malonyl-CoA + a [biotin carboxyl-carrier-protein dimer]-N6-biotinyl-L-lysine  (cytosol)
   Genes: (Ecto_sp6_S_contig75_16590_1) or (Ecto_sp6_S_contig112_1553_1) or (Ecto_sp6_S_contig202_6362_1) or (Ecto_sp6_S_contig84_17598_1) or (Ecto_sp6_S_contig8_17048_1 and Ecto_sp6_S_contig8_17049_1) or (Ecto_sp6_S_contig17_4935_1) or (Ecto_sp6_S_contig41_11986_1) or (Ecto_sp6_S_contig49_12975_1) or (Ecto_sp6_S_contig41_11987_1 and Ecto_sp6_S_contig41_11986_1) or (Ecto_sp6_S_contig17_4935_1 and Ecto_sp6_S_contig17_4934_1 and Ecto_sp6_S_contig8_17048_1 and Ecto_sp6_S_contig8_17049_1) or (Ecto_sp6_S_contig8_17048_1) or (Ecto_sp6_S_contig17_4934_1) or (Ecto_sp6_S_contig8_17049_1) or (Ecto_sp6_S_contig41_11987_1) or (Ecto_sp6_S_contig28_8396_1) or (Ecto_sp6_S_contig173_5028_1) or (Ecto_sp6_S_contig106_1054_1) or (Ecto_sp6_S_contig266_8085_1 and Ecto_sp6_S_contig22_6825_1) or (Ecto_sp6_S_contig177_5090_1)

Genes: Ecto_sp6_S_contig112_1553_1, Ecto_sp6_S_contig75_16590_1, Ecto_sp6_S_contig8_17048_1, Ecto_sp6_S_contig78_16838_1, Ecto_sp6_S_contig17_4935_1, Ecto_sp6_S_contig8_17049_1, Ecto_sp6_S_contig17_4934_1, Ecto_sp6_S_contig138_3360_1, Ecto_sp6_S_contig5_13131_1, Ecto_sp6_S_contig299_8751_1, Ecto_sp6_S_contig9_18073_1, Ecto_sp6_S_contig13_2813_1, Ecto_sp6_S_contig10_488_1, Ecto_sp6_S_contig177_5068_1, Ecto_sp6_S_contig75_16584_1, Ecto_sp6_S_contig39_11130_1, Ecto_sp6_S_contig202_6362_1, Ecto_sp6_S_contig84_17598_1, Ecto_sp6_S_contig41_11986_1, Ecto_sp6_S_contig49_12975_1, Ecto_sp6_S_contig41_11987_1, Ecto_sp6_S_contig28_8396_1, Ecto_sp6_S_contig173_5028_1, Ecto_sp6_S_contig106_1054_1, Ecto_sp6_S_contig266_8085_1, Ecto_sp6_S_contig22_6825_1, Ecto_sp6_S_contig177_5090_1